One subsystem of AGORA2 Escherichia coli KTE87, a genome-scale metabolic model of Escherichia coli KTE87, version 2.01: 31 reactions and 40 genes.

- 2 isobutyryl-CoA(4-) + O2 → 2 2-Methylprop-2-enoyl-CoA + 2 H2O in the cytosol. acyl-CoA dehydrogenase (Isobutiryl-CoA) (EC 1.3.8.1), encoded by A1W7_RS20180.
- L-leucine ⇌ (3R)-beta-Leucine in the cytosol. (2S)-alpha-Leucine 2,3-aminomutase, encoded by A1W7_RS10160.
- (R)-2,3-Dihydroxy-3-methylbutanoate → 3-methyl-2-oxobutanoate + H2O in the cytosol. dihydroxy-acid dehydratase (2,3-dihydroxy-3-methylbutanoate) (EC 4.2.1.9), encoded by 1182692.3.255.peg or 1182692.3.4633.peg.
- 3-Carboxy-3-hydroxy-4-methylpentanoate + CoA + H+ ⇌ 3-methyl-2-oxobutanoate + Acetyl-CoA + H2O in the cytosol. 3-methyl-2-oxobutanoate synthase (EC 2.3.3.13, 4.1.3.12), encoded by 1182692.3.452.peg.
- 2-Oxoglutarate + L-valine ⇌ 3-methyl-2-oxobutanoate + L-glutamate in the cytosol. Valine Transaminase (EC 2.6.1.42, 2.6.1.6), encoded by 1182692.3.4632_18.peg.
- Pyruvate + L-valine ⇌ 3-methyl-2-oxobutanoate + L-alanine in the cytosol. Valine-pyruvate aminotransferase, reversible (EC 2.6.1.66), encoded by 1182692.3.4391.peg.
- 2-Oxoglutarate + L-isoleucine ⇌ 3-methyl-2-oxopentanoate + L-glutamate in the cytosol. Isoleucine Transaminase (EC 2.6.1.42), encoded by 1182692.3.4632_18.peg.
- 3-methyl-2-oxopentanoate + CoA + NAD+ → 2-methylbutanoyl-CoA(4-) + CO2 + NADH in the cytosol. 2-oxoisovalerate dehydrogenase (acylating; 3-methyl-2-oxopentanoate) (EC 1.2.1.25), no gene assigned.
- 2 2-methylbutanoyl-CoA(4-) + O2 → 2 2-methylcrotonoyl-CoA(4-) + 2 H2O in the cytosol. (S)-2-methylbutanoyl-CoA:oxygen 2,3-oxidoreductase (EC 1.3.8.1), encoded by A1W7_RS20180.
- 2-Oxoglutarate + L-leucine ⇌ 4-methyl-2-oxopentanoate + L-glutamate in the cytosol. Leucine Transaminase (EC 2.6.1.42, 2.6.1.6, 2.6.1.67), encoded by 1182692.3.4632_18.peg.
- 4-methyl-2-oxopentanoate + CoA + NAD+ ⇌ CO2 + Isovaleryl-CoA + NADH in the cytosol. 2-oxoisovalerate dehydrogenase (acylating; 4-methyl-2-oxopentaoate) (EC 1.2.1.25), no gene assigned.
- 3-hydroxy-2-methylpropanoate + NAD+ → 2-methyl-3-oxopropanoate + H+ + NADH in the cytosol. 3 hydroxyisobutyrate dehydrogenase (EC 1.1.1.31), encoded by A1W7_RS09815 or A1W7_RS01840.
- D-erythro-3-Methylmalate + NAD+ → 2-Oxobutanoate + CO2 + NADH in the cytosol. (2R,3S)-3-methylmalate:NAD+ oxidoreductase, encoded by 1182692.3.451.peg.
- 2-Oxobutanoate + Hydroxy ethyl Thiamin diphosphate ⇌ (S)-2-Aceto-2-hydroxybutanoate + Thiamine diphosphate in the cytosol. (S)-2-Aceto-2-hydroxybutanoate pyruvate-lyase (carboxylating) (EC 2.2.1.6), encoded by 1182692.3.4546_7.peg or 1182692.3.4547_6.peg or 1182692.3.456_6.peg or 1182692.3.457_7.peg or 1182692.3.4630_6.peg or 1182692.3.4631_7.peg or 1182692.3.666_7.peg.
- (S)-2-Aceto-2-hydroxybutanoate ⇌ (R)-3-Hydroxy-3-methyl-2-oxopentanoate in the cytosol. (S)-2-Aceto-2-hydroxybutanoate isomerase (EC 1.1.1.86, 5.4.99.3), encoded by (A1W7_RS02290 or WP_000024951.1) or (A1W7_RS02290 or WP_000024951.1).
- (R)-2,3-Dihydroxy-3-methylpentanoate + NADP+ ⇌ (R)-3-Hydroxy-3-methyl-2-oxopentanoate + H+ + NADPH in the cytosol. (R)-2,3-Dihydroxy-3-methylpentanoate:NADP+ oxidoreductase (EC 1.1.1.86), encoded by (WP_000024951.1 or A1W7_RS02290) or (A1W7_RS02290 or WP_000024951.1).
- (S)-2-Aceto-2-hydroxybutanoate + H+ + NADPH ⇌ (R)-2,3-Dihydroxy-3-methylpentanoate + NADP+ in the cytosol. ketol-acid reductoisomerase (2-Acetolactate) (EC 1.1.1.86), encoded by 1182692.3.4636.peg.
- (R)-2,3-Dihydroxy-3-methylpentanoate → 3-methyl-2-oxopentanoate + H2O in the cytosol. Dihydroxy-acid dehydratase (2,3-dihydroxy-3-methylpentanoate) (EC 4.2.1.9), encoded by 1182692.3.255.peg or 1182692.3.4633.peg.
- H+ + Pyruvate + Thiamine diphosphate → CO2 + Hydroxy ethyl Thiamin diphosphate in the cytosol. pyruvatethiamin diphosphate acetaldehydetransferase (EC 2.2.1.6), encoded by ((A1W7_RS02320 or A1W7_RS02755 or A1W7_RS21855) and (WP_001252744.1 or A1W7_RS02760 or A1W7_RS21850 or A1W7_RS0124230 or A1W7_RS0124235 or A1W7_RS02315)) or A1W7_RS21660 or (WP_001315617.1 or WP_000168476.1 or WP_000751634.1).
- (S)-2-Acetolactate + Thiamine diphosphate ⇌ Hydroxy ethyl Thiamin diphosphate + Pyruvate in the cytosol. 2-Acetolactate pyruvate-lyase (carboxylating) (EC 2.2.1.6), encoded by 1182692.3.4546_7.peg or 1182692.3.4547_6.peg or 1182692.3.456_6.peg or 1182692.3.457_7.peg or 1182692.3.4630_6.peg or 1182692.3.4631_7.peg or 1182692.3.666_7.peg.
- H+ + 2 Pyruvate → (S)-2-Acetolactate + CO2 in the cytosol. acetolactate synthase (EC 2.2.1.6), encoded by WP_000751634.1 or WP_000168476.1 or WP_001315617.1.
- (S)-2-Acetolactate ⇌ 2-Oxo-3-hydroxyisovalerate in the cytosol. (S)-2-Acetolactate isomerase (EC 5.4.99.3, 1.1.1.86), encoded by 1182692.3.4636.peg.
- (R)-2,3-Dihydroxy-3-methylbutanoate + NADP+ ⇌ 2-Oxo-3-hydroxyisovalerate + H+ + NADPH in the cytosol. ketol-acid reductoisomerase (2,3-dihydroxy-3-methylbutanoate) (EC 1.1.1.86), encoded by 1182692.3.4636.peg.
- (R)-2,3-Dihydroxy-3-methylbutanoate + NADP+ ⇌ (S)-2-Acetolactate + H+ + NADPH in the cytosol. ketol-acid reductoisomerase (2,3-dihydroxy-3-methylbutanoate) (EC 1.1.1.86), encoded by 1182692.3.4636.peg.
- S-Acetyldihydrolipoamide + Thiamine diphosphate → Hydroxy ethyl Thiamin diphosphate + lipoamide in the cytosol. Lipoamide synthase (EC 1.2.4.1), encoded by A1W7_RS21660.
- 3-Carboxy-2-hydroxy-4-methylpentanoate + NAD+ ⇌ 3-Carboxy-4-methyl-2-oxopentanoate + H+ + NADH in the cytosol. 3-isopropylmalate dehydrogenase (EC 1.1.1.85), encoded by 1182692.3.451.peg.
- 3-Carboxy-4-methyl-2-oxopentanoate + H+ → 4-methyl-2-oxopentanoate + CO2 in the cytosol. 2-Oxo-4-methyl-3-carboxypentanoate decarboxylation (EC 1.1.1.85), no gene assigned.
- 3-Carboxy-2-hydroxy-4-methylpentanoate ⇌ 2-Isopropylmaleate + H2O in the cytosol. 3-isopropylmalate dehydratase (EC 4.2.1.33), encoded by 1182692.3.449_16.peg or 1182692.3.450_15.peg.
- 2-Isopropylmaleate + H2O ⇌ 3-Carboxy-3-hydroxy-4-methylpentanoate in the cytosol. 2-isopropylmalate hydratase (EC 4.2.1.33), encoded by 1182692.3.449_16.peg or 1182692.3.450_15.peg.
- 2-methylacetoacetyl-CoA(4-) + CoA → Acetyl-CoA + Propanoyl-CoA in the cytosol. 2-Methylacetyl-CoA thiolase (EC 2.3.1.16), encoded by A1W7_RS01845 or WP_000531944.1 or A1W7_RS09810 or WP_000438745.1.
- L-erythro-3-Methylmalyl-CoA ⇌ H2O + H+ + Mesaconyl-CoA in the cytosol. (2R,3S)-2-methylmalyl-CoA hydro-lyase (2-methylfumaryl-CoA-forming), encoded by A1W7_RS09815 or WP_001059069.1 or A1W7_RS01840.

Subsystem: Valine, leucine, and isoleucine metabolism